One subsystem of Microcystis_aeruginosa_PCC_9432_net_KBase_model (jackmeersman/ComputationalBiologyResearch), a genome-scale metabolic model of Microcystis aeruginosa PCC 9432: 11 reactions and 13 genes.
The model file names no subsystems; reactions are grouped by the subsystem or pathway that their identifiers have in BiGG, VMH, KEGG or MetaCyc, so a group may be only a fragment of its pathway.

reaction | equation | compartment | EC | gene rule | PMID
NADPH:NAD+ oxidoreductase (B-specific) | NAD + NADPH ⇌ NADH + NADP | cytosol_0 | 1.6.1.1, 1.6.1.2, 1.6.1.3 | ((kb|g.24951.CDS.1951 or kb|g.24951.CDS.1002)) or ((kb|g.24951.CDS.1123)) | -
ATP:N-ribosylnicotinamide 5'-phosphotransferase | ATP + N-Ribosylnicotinamide ⇌ ADP + H+ + Nicotinamide ribonucleotide | cytosol_0 | 2.7.1.22 | kb|g.24951.CDS.1759 | -
ATP:nicotinamide-nucleotide adenylyltransferase | ATP + Nicotinamide ribonucleotide ⇌ NAD + PPi | cytosol_0 | 2.7.7.1, 2.7.7.18 | ((kb|g.24951.CDS.1577 or kb|g.24951.CDS.3541)) or ((kb|g.24951.CDS.4160)) | -
ATP:NAD+ 2'-phosphotransferase | ATP + NAD ⇌ NADP + ADP + H+ | cytosol_0 | 2.7.1.23 | kb|g.24951.CDS.4393 or kb|g.24951.CDS.5005 | -
L aspartate oxygen oxidoreductase | O2 + L-Aspartate → H2O2 + H+ + Iminoaspartate | cytosol_0 | 1.4.3.16 | kb|g.24951.CDS.2306 | -
glycerone phosphate iminosuccinate alkyltransferase cyclizing | Glycerone-phosphate + Iminoaspartate → 2 H2O + Phosphate + Quinolinate | cytosol_0 | 2.5.1.72 | kb|g.24951.CDS.852 | -
Nicotinate nucleotide pyrophosphate phosphoribosyltransferase carboxylating | H+ + PRPP + Quinolinate → CO2 + PPi + Nicotinate ribonucleotide | cytosol_0 | 2.4.2.19 | kb|g.24951.CDS.2279 | -
ATP:nicotinamide-nucleotide adenylyltransferase | ATP + Nicotinate ribonucleotide ⇌ PPi + Deamido-NAD | cytosol_0 | 2.7.7.1, 2.7.7.18 | ((kb|g.24951.CDS.4160)) or ((kb|g.24951.CDS.1577 or kb|g.24951.CDS.3541)) or ((kb|g.24951.CDS.4160)) | -
Deamido-NAD+:L-glutamine amido-ligase (AMP-forming) | H2O + ATP + L-Glutamine + Deamido-NAD → NAD + PPi + AMP + L-Glutamate + 2 H+ | cytosol_0 | 6.3.5.1 | kb|g.24951.CDS.4584 | -
deamido NAD ammonia ligase AMP forming | ATP + NH3 + Deamido-NAD → NAD + PPi + AMP + 2 H+ | cytosol_0 | 6.3.1.5, 6.3.5.1 | kb|g.24951.CDS.4584 | -
Nicotinate D ribonucleotide diphosphate phosphoribosyltransferase | Niacin + PRPP → Nicotinate ribonucleotide + PPi | cytosol_0 | 2.4.2.11 | unknown gene | -

Genes: kb|g.24951.CDS.852, kb|g.24951.CDS.4584, kb|g.24951.CDS.2279, kb|g.24951.CDS.4160, kb|g.24951.CDS.1577, kb|g.24951.CDS.3541, kb|g.24951.CDS.1951, kb|g.24951.CDS.1002, kb|g.24951.CDS.1123, kb|g.24951.CDS.1759, kb|g.24951.CDS.4393, kb|g.24951.CDS.5005, kb|g.24951.CDS.2306

Subsystem: Nicotinate and nicotinamide metabolism